Propanoate metabolism in Ruminococcus flavefaciens ATCC 19208
Subsystem of AGORA 1.03 Ruminococcus flavefaciens ATCC 19208, a genome-scale metabolic model of Ruminococcus flavefaciens ATCC 19208. It holds 9 reactions and 16 genes.

- 2-Hydroxybutyrate + NAD+ ⇌ 2-Oxobutanoate + H+ + NADH in the cytosol. 2-Hydroxybutyrate:NAD+ Oxidoreductase (EC 1.1.1.27), encoded by g.210295.CDS.743.
- 2-Oxobutanoate + CoA → Formate + Propanoyl-CoA in the cytosol. 2-Oxobutanoate formate lyase (EC 2.3.1, 2.3.1.54), encoded by g.210295.CDS.2445 or g.210295.CDS.2203.
- phosphate + Propanoyl-CoA → CoA + Propanoyl phosphate in the cytosol. Phosphate acetyltransferase (EC 2.3.1.222, 2.3.1.8), encoded by g.210295.CDS.63.
- ADP + Propanoyl phosphate ⇌ ATP + propionate in the cytosol. Propionate kinase (EC 2.7.2.15), encoded by g.210295.CDS.2724.
- ATP + CoA + propionate → ADP + phosphate + Propanoyl-CoA in the cytosol. Acetate Coenzyme A Ligase (ADP-Forming) (EC 6.2.1.13), encoded by g.210295.CDS.2210 and unknown gene.
- (S)-methylmalonyl-CoA(5-) + pyruvate ⇌ Oxaloacetate + Propanoyl-CoA in the cytosol. S 2 Methyl 3 oxopropanoyl CoA pyruvate carboxyltransferase, encoded by g.210295.CDS.1128.
- Malonyl-CoA + pyruvate ⇌ Acetyl-CoA + Oxaloacetate in the cytosol. Malonyl CoA pyruvate carboxytransferase, encoded by g.210295.CDS.1128.
- acetoacetate + ATP + CoA → Acetoacetyl-CoA + AMP + Diphosphate in the cytosol. Acetoacetyl Coenzyme A:Acetate Coa-Transferase (EC 6.2.1.16), encoded by (g.210295.CDS.239 or g.210295.CDS.2846 or g.210295.CDS.1598 or g.210295.CDS.1871 or g.210295.CDS.164 or g.210295.CDS.409 or g.210295.CDS.394 or g.210295.CDS.1764) and unknown gene.
- CoA + 3-oxopropanoate + NADP+ ⇌ H+ + Malonyl-CoA + NADPH in the cytosol. 3-Oxopropanoate:NADP+ oxidoreductase (decarboxylating, CoA-acetylating), encoded by g.210295.CDS.1129.